Beta oxidation of unsaturated fatty acids (n-9) (peroxisomal) in Homo sapiens
Subsystem of blankName (saracardoso/Metabolic_Models), a genome-scale metabolic model of Homo sapiens. It holds 38 reactions and 9 genes.

- hexacosenoyl-CoA + O2 => H2O2 + trans,cis-2,17-hexacosadienoyl-CoA in the peroxisome. MAR03326 (EC 1.3.3.6), encoded by ACOX3 or ACOX1.
- H2O + trans,cis-2,17-hexacosadienoyl-CoA => 3(S)-hydroxy-hexacosenoyl-CoA in the peroxisome. MAR03327 (EC 4.2.1.17), encoded by HADHA and EHHADH and ECI1 and ECI2.
- 3(S)-hydroxy-hexacosenoyl-CoA + NAD+ => 3-oxo-hexacosenoyl-CoA + H+ + NADH in the peroxisome. MAR03328 (EC 1.1.1.35, 1.1.1.211), encoded by ACAA1 and EHHADH and HSD17B4.
- 3-oxo-hexacosenoyl-CoA + CoA => (15Z)-tetracosenoyl-CoA + acetyl-CoA in the peroxisome. MAR03329 (EC 2.3.1.16), encoded by ACAA1 and MYO5B.
- (15Z)-tetracosenoyl-CoA + O2 => H2O2 + trans,cis-2,15-tetracosadienoyl-CoA in the peroxisome. MAR03330 (EC 1.3.3.6), encoded by ACOX3 or ACOX1.
- H2O + trans,cis-2,15-tetracosadienoyl-CoA => 3(S)-hydroxy-cis-15-tetracosaenoyl-CoA in the peroxisome. MAR03331 (EC 4.2.1.17), encoded by HADHA and EHHADH and ECI1 and ECI2.
- 3(S)-hydroxy-cis-15-tetracosaenoyl-CoA + NAD+ => 3-oxo-cis-15-tetracosaenoyl-CoA + H+ + NADH in the peroxisome. MAR03332 (EC 1.1.1.35, 1.1.1.211), encoded by ACAA1 and EHHADH and HSD17B4.
- 3-oxo-cis-15-tetracosaenoyl-CoA + CoA => (13Z)-docosenoyl-CoA + acetyl-CoA in the peroxisome. MAR03333 (EC 2.3.1.16), encoded by ACAA1 and MYO5B.
- (13Z)-docosenoyl-CoA + O2 => H2O2 + trans,cis-2,13-docosadienoyl-CoA in the peroxisome. MAR03334 (EC 1.3.3.6), encoded by ACOX3 or ACOX1.
- H2O + trans,cis-2,13-docosadienoyl-CoA => 3(S)-hydroxy-13-cis-docosenoyl-CoA in the peroxisome. MAR03335 (EC 4.2.1.17), encoded by HADHA and EHHADH and ECI1 and ECI2.
- 3(S)-hydroxy-13-cis-docosenoyl-CoA + NAD+ => 3-oxo-13cis-docosenoyl-CoA + H+ + NADH in the peroxisome. MAR03336 (EC 1.1.1.35, 1.1.1.211), encoded by ACAA1 and EHHADH and HSD17B4.
- 3-oxo-13cis-docosenoyl-CoA + CoA => (11Z)-eicosenoyl-CoA + acetyl-CoA in the peroxisome. MAR03337 (EC 2.3.1.16), encoded by ACAA1 and MYO5B.
- (11Z)-eicosenoyl-CoA + O2 => H2O2 + trans,cis-2,11-eicosadienoyl-CoA in the peroxisome. MAR03338 (EC 1.3.3.6), encoded by ACOX3 or ACOX1.
- H2O + trans,cis-2,11-eicosadienoyl-CoA => 3(S)-hydroxy-11-cis-eicosenoyl-CoA in the peroxisome. MAR03339 (EC 4.2.1.17), encoded by HADHA and EHHADH and ECI1 and ECI2.
- 3(S)-hydroxy-11-cis-eicosenoyl-CoA + NAD+ => 3-oxo-11-cis-eicosenoyl-CoA + H+ + NADH in the peroxisome. MAR03340 (EC 1.1.1.35, 1.1.1.211), encoded by ACAA1 and EHHADH and HSD17B4.
- 3-oxo-11-cis-eicosenoyl-CoA + CoA => acetyl-CoA + oleoyl-CoA in the peroxisome. MAR03341 (EC 2.3.1.16), encoded by ACAA1 and MYO5B.
- O2 + oleoyl-CoA => H2O2 + trans,cis-octadeca-2,9-dienoyl-CoA in the peroxisome. MAR03342 (EC 1.3.3.6), encoded by ACOX3 or ACOX1.
- H2O + trans,cis-octadeca-2,9-dienoyl-CoA => (S)-3-hydroxyoleyleoyl-CoA in the peroxisome. MAR03343 (EC 4.2.1.17), encoded by HADHA and EHHADH and ECI1 and ECI2.
- (S)-3-hydroxyoleyleoyl-CoA + NAD+ => 3-oxooleoyl-CoA + H+ + NADH in the peroxisome. MAR03344 (EC 1.1.1.35, 1.1.1.211), encoded by ACAA1 and EHHADH and HSD17B4.
- 3-oxooleoyl-CoA + CoA => 7-hexadecenoyl-CoA + acetyl-CoA in the peroxisome. MAR03345 (EC 2.3.1.16), encoded by ACAA1 and MYO5B.
- 7-hexadecenoyl-CoA + O2 => H2O2 + trans,cis-hexadeca-2,7-dienoyl-CoA in the peroxisome. MAR03346 (EC 1.3.3.6), encoded by ACOX3 or ACOX1. PMID 1047780, 8973539, 11135616.
- H2O + trans,cis-hexadeca-2,7-dienoyl-CoA => (S)-3-hydroxy-7-hexadecenoyl-CoA in the peroxisome. MAR03347 (EC 4.2.1.17), encoded by HADHA and EHHADH and ECI1 and ECI2. PMID 9920399, 10407780, 9568246, 7923814.
- (S)-3-hydroxy-7-hexadecenoyl-CoA + NAD+ => 3-oxo-7-hexadecenoyl-CoA + H+ + NADH in the peroxisome. MAR03348 (EC 1.1.1.35, 1.1.1.211), encoded by ACAA1 and EHHADH and HSD17B4. PMID 7923814, 8319713, 11427448, 9920399.
- 3-oxo-7-hexadecenoyl-CoA + CoA => 5-tetradecenoyl-CoA + acetyl-CoA in the peroxisome. MAR03349 (EC 2.3.1.16), encoded by ACAA1 and MYO5B. PMID 7923814, 9920399, 9568246.
- 5-tetradecenoyl-CoA + O2 => H2O2 + trans,cis-myristo-2,5-dienoyl-CoA in the peroxisome. MAR03350 (EC 1.3.3.6), encoded by ACOX3 or ACOX1. PMID 1047780, 8973539, 11135616.
- H2O + trans,cis-myristo-2,5-dienoyl-CoA => cis-(3S)-hydroxytetradec-5-enoyl-CoA in the peroxisome. MAR03351 (EC 4.2.1.17), encoded by HADHA and EHHADH and ECI1 and ECI2. PMID 9568246, 7923814, 9920399, 10407780.
- cis-(3S)-hydroxytetradec-5-enoyl-CoA + NAD+ => 3-oxomyrist-5-enoyl-CoA + H+ + NADH in the peroxisome. MAR03352 (EC 1.1.1.35, 1.1.1.211), encoded by ACAA1 and EHHADH and HSD17B4. PMID 8319713, 11427448, 9920399, 7923814.
- 3-oxomyrist-5-enoyl-CoA + CoA => (3Z)-dodecenoyl-CoA + acetyl-CoA in the peroxisome. MAR03353 (EC 2.3.1.16), encoded by ACAA1 and MYO5B. PMID 9920399, 9568246, 7923814.
- (2E)-dodecenoyl-CoA <=> (3Z)-dodecenoyl-CoA in the peroxisome. MAR03355 (EC 5.3.3.8), encoded by HADHA and EHHADH and ECI1 and ECI2. PMID 8486162.
- O2 + palmitoleoyl-CoA => H2O2 + trans,cis-hexadeca-2,9-dienoyl-CoA in the peroxisome. MAR03364 (EC 1.3.3.6), encoded by ACOX3 or ACOX1. PMID 1047780, 8973539, 11135616.
- H2O + trans,cis-hexadeca-2,9-dienoyl-CoA => (S)-3-hydroxypalmitoleoyl-CoA in the peroxisome. MAR03365 (EC 4.2.1.17), encoded by HADHA and EHHADH and ECI1 and ECI2. PMID 9920399, 10407780, 9568246, 7923814.
- (S)-3-hydroxypalmitoleoyl-CoA + NAD+ => 3-oxopalmitoleoyl-CoA + H+ + NADH in the peroxisome. MAR03367 (EC 1.1.1.35, 1.1.1.211), encoded by ACAA1 and EHHADH and HSD17B4. PMID 7923814, 8319713, 11427448, 9920399.
- 3-oxopalmitoleoyl-CoA + CoA => (7Z)-tetradecenoyl-CoA + acetyl-CoA in the peroxisome. MAR03368 (EC 2.3.1.16), encoded by ACAA1 and MYO5B. PMID 7923814, 9920399, 9568246.
- (7Z)-tetradecenoyl-CoA + O2 => H2O2 + trans,cis-myristo-2,7-dienoyl-CoA in the peroxisome. MAR03369 (EC 1.3.3.6), encoded by ACOX3 or ACOX1. PMID 1047780, 8973539, 11135616.
- H2O + trans,cis-myristo-2,7-dienoyl-CoA => cis-(3S)-hydroxytetradec-7-enoyl-CoA in the peroxisome. MAR03370 (EC 4.2.1.17), encoded by HADHA and EHHADH and ECI1 and ECI2. PMID 9568246, 7923814, 9920399, 10407780.
- cis-(3S)-hydroxytetradec-7-enoyl-CoA + NAD+ => 3-oxomyrist-7-enoyl-CoA + H+ + NADH in the peroxisome. MAR03372 (EC 1.1.1.35, 1.1.1.211), encoded by ACAA1 and EHHADH and HSD17B4. PMID 8319713, 11427448, 9920399, 7923814.
- 3-oxomyrist-7-enoyl-CoA + CoA => (5Z)-dodecenoyl-CoA + acetyl-CoA in the peroxisome. MAR03373 (EC 2.3.1.16), encoded by ACAA1 and MYO5B. PMID 9920399, 9568246, 7923814.
- (2E)-dodecenoyl-CoA <=> (5Z)-dodecenoyl-CoA in the peroxisome. MAR03375 (EC 5.3.3.8), encoded by HADHA and EHHADH and ECI1 and ECI2.

Genes: ACOX3, ACOX1, HADHA, EHHADH, ECI1, ECI2, ACAA1, HSD17B4, MYO5B